Cardiolipin Biosynthesis CL(a-13:0/18:0/i-24:0/25:0) (SMP0697097)

Organism: Rattus norvegicus
Category: Metabolite Pathway / Metabolic
Propagated by homology from SMP0239723

Description
Cardiolipin (CL) is an important component of the inner mitochondrial membrane where it constitutes about 20% of the total lipid composition. It is essential for the optimal function of numerous enzymes that are involved in mitochondrial energy metabolism (Wikipedia). Cardiolipin biosynthesis occurs mainly in the mitochondria, but there also exists an alternative synthesis route for CDP-diacylglycerol that takes place in the endoplasmic reticulum. This second route may supplement this pathway. All membrane-localized enzymes are coloured dark green in the image. First, dihydroxyacetone phosphate (or glycerone phosphate) from glycolysis is used by the cytosolic enzyme glycerol-3-phosphate dehydrogenase [NAD(+)] to synthesize sn-glycerol 3-phosphate. Second, the mitochondrial outer membrane enzyme glycerol-3-phosphate acyltransferase esterifies an acyl-group to the sn-1 position of sn-glycerol 3-phosphate to form 1-acyl-sn-glycerol 3-phosphate (lysophosphatidic acid or LPA). Third, the enzyme 1-acyl-sn-glycerol-3-phosphate acyltransferase converts LPA into phosphatidic acid (PA or 1,2-diacyl-sn-glycerol 3-phosphate) by esterifying an acyl-group to the sn-2 position of the glycerol backbone. PA is then transferred to the inner mitochondrial membrane to continue cardiolipin synthesis. Fourth, magnesium-dependent phosphatidate cytidylyltransferase catalyzes the conversion of PA into CDP-diacylglycerol. Fifth, CDP-diacylglycerol--glycerol-3-phosphate 3-phosphatidyltransferase synthesizes phosphatidylglycerophosphate (PGP). Sixth, phosphatidylglycerophosphatase and protein-tyrosine phosphatase dephosphorylates PGP to form phosphatidylglycerol (PG). Last, cardiolipin synthase catalyzes the synthesis of cardiolipin by transferring a phosphatidyl group from a second CDP-diacylglycerol to PG. It requires a divalent metal cation cofactor.

References
PMID 15057822, PMID 22673903, PMID 15489334, PMID 15632090